Path2Models BMID000000141947: Cysteine and methionine metabolism
Organism: Nocardiopsis dassonvillei (strain ATCC 23218 / DSM 43111 / IMRU 509 / JCM 7437 / NCTC 10488)
28 reactions and 22 genes.
The model assigns no subsystems; reactions are grouped by the KEGG pathway of their KEGG reaction, so a group may be only a fragment of its pathway. Arrows are two-way because the pipeline did not curate directions.

reaction | equation | compartment | EC | gene rule | PMID
L-serine hydro-lyase (adding homocysteine; L-cystathionine-forming) | H2O + L-cystathionine dizwitterion <-> homocysteine zwitterion + L-serine | intracellular | 4.2.1.22 | Ndas_0083 | -
5-Methyltetrahydrofolate:L-homocysteine S-methyltransferase | L-methionine zwitterion + (6S)-5,6,7,8-tetrahydrofolate <-> homocysteine zwitterion + 5-methyltetrahydrofolate(2-) | intracellular | 2.1.1.13, 2.1.1.14 | Ndas_1549 or Ndas_0802 or Ndas_0891 | -
5-Methyltetrahydropteroyltri-L-glutamate:L-homocysteine S-methyltransferase | homocysteine zwitterion + 5-methyltetrahydropteroyltri-L-glutamate(4-) <-> tetrahydropteroyltri-L-glutamate(4-) + L-methionine zwitterion | intracellular | 2.1.1.14 | Ndas_0802 or Ndas_0891 or Ndas_1549 | -
ATP:L-methionine S-adenosyltransferase | H2O + ATP + L-methionine zwitterion <-> diphosphate(3-) + S-adenosyl-L-methionine + phosphate | intracellular | 2.5.1.6 | Ndas_3094 | -
S-Adenosyl-L-methionine:DNA (cytosine-5-)-methyltransferase | H(+) + a DNA 5-methylcytosine + S-adenosyl-L-homocysteine <-> DNA-Cytosines + S-adenosyl-L-methionine | intracellular | 2.1.1.37 | Ndas_4240 or Ndas_4450 | -
S-Adenosyl-L-methionine:L-homocysteine S-methyltransferase | H(+) + S-adenosyl-L-homocysteine + L-methionine zwitterion <-> homocysteine zwitterion + S-adenosyl-L-methionine | intracellular | 2.1.1.-, 2.1.1.10 | Ndas_0891 or Ndas_0802 or Ndas_1549 | -
S-Adenosyl-L-homocysteine hydrolase | S-adenosyl-L-homocysteine + H2O <-> homocysteine zwitterion + adenosine | intracellular | 3.3.1.1 | Ndas_3754 or Ndas_3755 | -
O4-succinyl-L-homoserine:hydrogen sulfide S-(3-amino-3-carboxypropyl)transferase | O-succinyl-L-homoserinate(1-) + hydrogen sulfide <-> homocysteine zwitterion + succinate(2-) | intracellular | 2.5.1.-, 2.5.1.48, 4.2.99.9 | Ndas_0085 | -
O-acetyl-L-homoserine acetate-lyase (L-homocysteine forming) | H(+) + thioredoxin + trioxidosulfanidosulfate(1-) + O-acetyl-L-homoserine zwitterion <-> homocysteine zwitterion + thioredoxin disulfide + acetate + HSO(3)(-) | intracellular | 2.5.1.49 | Ndas_0085 or Ndas_0191 | -
O3-acetyl-L-serine:hydrogen-sulfide 2-amino-2-carboxyethyltransferase | acetate + L-cysteine zwitterion <-> O-acetyl-L-serine zwitterion + hydrogen sulfide | intracellular | 2.5.1.47, 2.5.1.49, 2.5.1.65, 4.2.99.8 | Ndas_0383 or Ndas_2443 or Ndas_3306 | -
O3-Acetyl-L-serine acetate-lyase (adding hydrogen sulfide) | H(+) + S-sulfo-L-cysteine + acetate <-> trioxidosulfanidosulfate(1-) + O-acetyl-L-serine zwitterion | intracellular | 2.5.1.47, 2.5.1.48 | Ndas_0383 | -
3-Mercaptopyruvate:cyanide sulfurtransferase | pyruvate + trioxidosulfanidosulfate(1-) <-> 3-mercaptopyruvate + HSO(3)(-) | intracellular | 2.8.1.2 | Ndas_4351 or Ndas_5179 | -
L-cysteine:2-oxoglutarate aminotransferase | 2-oxoglutarate + L-cysteine zwitterion <-> 3-mercaptopyruvate + glutamate(1-) | intracellular | 2.6.1.1 | Ndas_0583 | -
L-Cysteine:2-oxoglutarate aminotransferase | 2-oxoglutarate + L-cysteine zwitterion <-> 3-mercaptopyruvate + L-glutamate | intracellular | 2.6.1.1, 2.6.1.3 | Ndas_0583 | -
L-cysteate:2-oxoglutarate aminotransferase | 2-oxoglutarate + L-cysteate(1-) <-> 3-sulfonatopyruvate(2-) + L-glutamate | intracellular | 2.6.1.1 | Ndas_0583 | -
3-sulfino-L-alanine:2-oxoglutarate aminotransferase | 2-oxoglutarate + 3-sulfino-L-alanine <-> 3-sulfinyl-pyruvate + L-glutamate | intracellular | 2.6.1.-, 2.6.1.1 | Ndas_0583 | -
O-acetyl-L-homoserine:hydrogen sulfide S-(3-amino-3-carboxypropyl)transferase | O-acetyl-L-homoserine zwitterion + hydrogen sulfide <-> homocysteine zwitterion + acetate | intracellular | 2.5.1.49, 4.2.99.10, 4.2.99.8 | Ndas_0191 or Ndas_0085 | -
O-Acetyl-L-homoserine succinate-lyase (adding cysteine) | H(+) + acetate + L-cystathionine dizwitterion <-> L-cysteine zwitterion + O-acetyl-L-homoserine zwitterion | intracellular | 2.5.1.48, 2.5.1.49, 4.2.99.9 | Ndas_0085 | -
O-Succinyl-L-homoserine succinate-lyase (adding cysteine) | H(+) + succinate(2-) + L-cystathionine dizwitterion <-> L-cysteine zwitterion + O-succinyl-L-homoserinate(1-) | intracellular | 2.5.1.48, 4.2.99.9 | Ndas_0085 | -
O-Succinyl-L-homoserine succinate-lyase (deaminating; 2-oxobutanoate-forming) | H(+) + H2O + O-succinyl-L-homoserinate(1-) <-> 2 H(+) + NH4(+) + 2-oxobutanoate + succinate(2-) | intracellular | 2.5.1.48, 4.2.99.9 | Ndas_0085 | -
Trimethylaminoacetate:L-homosysteine S-methyltransferase | homocysteine zwitterion + betaine <-> N,N-dimethylglycine zwitterion + L-methionine zwitterion | intracellular | 2.1.1.5 | Ndas_0802 or Ndas_0891 or Ndas_1549 | -
L-Serine hydro-lyase | 2-aminoacrylic acid + H2O <-> L-serine | intracellular | 4.3.1.17 | Ndas_0423 | -
ATP:L-aspartate 4-phosphotransferase | ATP + L-aspartate(1-) <-> 4-phosphonato-L-aspartic acid(2-) + ADP | intracellular | 2.7.2.4 | Ndas_4813 | -
L-Aspartate-4-semialdehyde:NADP+ oxidoreductase (phosphorylating) | H(+) + 4-phosphonato-L-aspartic acid(2-) + NADPH <-> L-aspartate 4-semialdehyde + NADP(+) + phosphate | intracellular | 1.2.1.11 | Ndas_4812 | -
L-Homoserine:NAD+ oxidoreductase | H(+) + NADH(2-) + L-aspartate 4-semialdehyde <-> L-homoserine zwitterion + NAD(+) | intracellular | 1.1.1.3 | Ndas_0318 | -
L-homoserine:NADP+ oxidoreductase | H(+) + L-aspartate 4-semialdehyde + NADPH <-> L-homoserine zwitterion + NADP(+) | intracellular | 1.1.1.3 | Ndas_0318 | -
S-adenosylmethioninamine:spermidine 3-aminopropyltransferase | H(+) + 5'-S-methyl-5'-thioadenosine + spermine(4+) <-> spermidine(3+) + S-adenosylmethioninaminium | intracellular | 2.5.1.16, 2.5.1.22 | Ndas_5174 | -
S-adenosylmethioninamine:putrescine 3-aminopropyltransferase | H(+) + spermidine(3+) + 5'-S-methyl-5'-thioadenosine <-> putrescine + S-adenosylmethioninaminium | intracellular | 2.5.1.16 | Ndas_5174 | -